KBase model GCF_000833025.1: Citric Acid Cycle
Organism: Myroides profundi
3 reactions and 5 genes.
The model file names no subsystems; reactions are grouped by the subsystem or pathway that their identifiers have in BiGG, VMH, KEGG or MetaCyc, so a group may be only a fragment of its pathway.

1. fumarate reductase (rxn08528_c0), EC 1.3.99.1
   Fumarate + 2-Demethylmenaquinol 8 <-> Succinate + 2-Demethylmenaquinone 8  (cytosol)
   Genes: (MPR_RS12335 and MPR_RS17320) or (MPR_RS12335 and MPR_RS17315 and MPR_RS12330 and MPR_RS17320)

2. fumarate reductase (rxn08527_c0), EC 1.3.99.1
   Fumarate + Menaquinol 8 <-> Succinate + Menaquinone 8  (cytosol)
   Genes: (MPR_RS12335 and MPR_RS17320) or (MPR_RS12335 and MPR_RS17315 and MPR_RS12330 and MPR_RS17320)

3. Malate dehydrogenase (menaquinone 8 as acceptor) (rxn08901_c0), EC 1.1.99.16
   L-Malate + Menaquinone 8 -> Oxaloacetate + Menaquinol 8  (cytosol)
   Genes: MPR_RS07530

Genes: MPR_RS12335, MPR_RS17320, MPR_RS17315, MPR_RS12330, MPR_RS07530